ecYeastGEM_Std (SysBioChalmers/workshops): Fatty acid elongation
Organism: Saccharomyces cerevisiae S288C
54 reactions and 8 genes.

1. peroxisomal acyl-CoA thioesterase (No1) (r_0844No1)
   decanoyl-CoA [peroxisome] + H2O [peroxisome] + 3.1214e-06 prot_P41903 [cytoplasm] => CoA [peroxisome] + decanoate [peroxisome] + H+ [peroxisome]
   Genes: TES1 [YJR019C]

2. peroxisomal acyl-CoA thioesterase (No1) (r_0845No1)
   H2O [peroxisome] + lauroyl-CoA [peroxisome] + 2.7421e-05 prot_P41903 [cytoplasm] => CoA [peroxisome] + H+ [peroxisome] + laurate [peroxisome]
   Genes: TES1 [YJR019C]

3. peroxisomal acyl-CoA thioesterase (No1) (r_0847No1)
   H2O [peroxisome] + palmitoyl-CoA [peroxisome] + 0.0075075 prot_P41903 [cytoplasm] => CoA [peroxisome] + H+ [peroxisome] + palmitate [peroxisome]
   Genes: TES1 [YJR019C]

4. peroxisomal acyl-CoA thioesterase (No1) (r_0848No1)
   H2O [peroxisome] + myristoyl-CoA [peroxisome] + 3.1214e-06 prot_P41903 [cytoplasm] => CoA [peroxisome] + H+ [peroxisome] + myristate [peroxisome]
   Genes: TES1 [YJR019C]

5. peroxisomal acyl-CoA thioesterase (No1) (r_0849No1)
   H2O [peroxisome] + stearoyl-CoA [peroxisome] + 0.01462 prot_P41903 [cytoplasm] => CoA [peroxisome] + H+ [peroxisome] + stearate [peroxisome]
   Genes: TES1 [YJR019C]

6. peroxisomal acyl-CoA thioesterase (No1) (r_0850No1)
   H2O [peroxisome] + octanoyl-CoA [peroxisome] + 3.1214e-06 prot_P41903 [cytoplasm] => CoA [peroxisome] + H+ [peroxisome] + octanoate [peroxisome]
   Genes: TES1 [YJR019C]

7. enoyl-ACP reductase (butanoyl-ACP) (No1) (r_2151No1)
   H+ [mitochondrion] + NADPH [mitochondrion] + trans-but-2-enoyl-ACP [mitochondrion] + 0.0064599 prot_P38071 [cytoplasm] => NADP(+) [mitochondrion] + butanoyl-ACP [mitochondrion]
   Genes: ETR1 [YBR026C]

8. enoyl-ACP reductase (hexanoyl-ACP) (No1) (r_2152No1)
   H+ [mitochondrion] + NADPH [mitochondrion] + trans-hex-2-enoyl-ACP [mitochondrion] + 0.0064599 prot_P38071 [cytoplasm] => NADP(+) [mitochondrion] + hexanoyl-ACP [mitochondrion]
   Genes: ETR1 [YBR026C]

9. enoyl-ACP reductase (octanoyl-ACP) (No1) (r_2153No1)
   H+ [mitochondrion] + NADPH [mitochondrion] + trans-oct-2-enoyl-ACP [mitochondrion] + 0.0064599 prot_P38071 [cytoplasm] => NADP(+) [mitochondrion] + octanoyl-ACP [mitochondrion]
   Genes: ETR1 [YBR026C]

10. elongase I (3-oxotetradecanoyl-CoA) (No1) (r_2154No1)
   lauroyl-CoA [endoplasmic reticulum membrane] + malonyl-CoA [endoplasmic reticulum membrane] + H+ [endoplasmic reticulum membrane] + 0.00010288 prot_P39540 [cytoplasm] => CO2 [endoplasmic reticulum membrane] + CoA [endoplasmic reticulum membrane] + 3-oxotetradecanoyl-CoA [endoplasmic reticulum membrane]
   Genes: ELO1 [YJL196C]

11. B-ketoacyl-CoA reductase ((S)-3-hydroxytetradecanoyl-CoA) (No1) (r_2161No1)
   H+ [endoplasmic reticulum membrane] + 3-oxotetradecanoyl-CoA [endoplasmic reticulum membrane] + NADPH [endoplasmic reticulum membrane] + 2.3641e-06 prot_P38286 [cytoplasm] => NADP(+) [endoplasmic reticulum membrane] + (S)-3-hydroxytetradecanoyl-CoA [endoplasmic reticulum membrane]
   Genes: IFA38 [YBR159W]

12. B-hydroxyacyl-CoA dehydratase (trans-tetradec-2-enoyl-CoA) (No1) (r_2168No1)
   (S)-3-hydroxytetradecanoyl-CoA [endoplasmic reticulum membrane] + 2.9551e-10 prot_P40857 [cytoplasm] => H2O [endoplasmic reticulum membrane] + trans-tetradec-2-enoyl-CoA [endoplasmic reticulum membrane]
   Genes: PHS1 [YJL097W]

13. trans-2-enoyl-CoA reductase (n-C14:0CoA) (No1) (r_2175No1)
   H+ [endoplasmic reticulum membrane] + NADPH [endoplasmic reticulum membrane] + trans-tetradec-2-enoyl-CoA [endoplasmic reticulum membrane] + 0.0064599 prot_Q99190 [cytoplasm] => myristoyl-CoA [endoplasmic reticulum membrane] + NADP(+) [endoplasmic reticulum membrane]
   Genes: TSC13 [YDL015C]

14. elongase I (3-oxopalmitoyl-CoA) (No1) (r_2155No1)
   malonyl-CoA [endoplasmic reticulum membrane] + H+ [endoplasmic reticulum membrane] + myristoyl-CoA [endoplasmic reticulum membrane] + 2.0129e-05 prot_P39540 [cytoplasm] => CO2 [endoplasmic reticulum membrane] + CoA [endoplasmic reticulum membrane] + 3-oxopalmitoyl-CoA [endoplasmic reticulum membrane]
   Genes: ELO1 [YJL196C]

15. B-ketoacyl-CoA reductase ((S)-3-hydroxypalmitoyl-CoA) (No1) (r_2162No1)
   H+ [endoplasmic reticulum membrane] + 3-oxopalmitoyl-CoA [endoplasmic reticulum membrane] + NADPH [endoplasmic reticulum membrane] + 2.3641e-06 prot_P38286 [cytoplasm] => NADP(+) [endoplasmic reticulum membrane] + (S)-3-hydroxypalmitoyl-CoA [endoplasmic reticulum membrane]
   Genes: IFA38 [YBR159W]

16. B-hydroxyacyl-CoA dehydratase (trans-hexadec-2-enoyl-CoA) (No1) (r_2169No1)
   (S)-3-hydroxypalmitoyl-CoA [endoplasmic reticulum membrane] + 2.9551e-10 prot_P40857 [cytoplasm] => H2O [endoplasmic reticulum membrane] + trans-hexadec-2-enoyl-CoA [endoplasmic reticulum membrane]
   Genes: PHS1 [YJL097W]

17. trans-2-enoyl-CoA reductase (n-C16:0CoA) (No1) (r_2176No1)
   H+ [endoplasmic reticulum membrane] + NADPH [endoplasmic reticulum membrane] + trans-hexadec-2-enoyl-CoA [endoplasmic reticulum membrane] + 0.0064599 prot_Q99190 [cytoplasm] => palmitoyl-CoA [endoplasmic reticulum membrane] + NADP(+) [endoplasmic reticulum membrane]
   Genes: TSC13 [YDL015C]

18. elongase II (3-oxooctadecanoyl-CoA) (No1) (r_2156No1)
   malonyl-CoA [endoplasmic reticulum membrane] + H+ [endoplasmic reticulum membrane] + palmitoyl-CoA [endoplasmic reticulum membrane] + 0.00010288 prot_P25358 [cytoplasm] => CO2 [endoplasmic reticulum membrane] + CoA [endoplasmic reticulum membrane] + 3-oxooctadecanoyl-CoA [endoplasmic reticulum membrane]
   Genes: ELO2 [YCR034W]

19. B-ketoacyl-CoA reductase (3-hydroxyoctadecanoyl-CoA) (No1) (r_2163No1)
   H+ [endoplasmic reticulum membrane] + 3-oxooctadecanoyl-CoA [endoplasmic reticulum membrane] + NADPH [endoplasmic reticulum membrane] + 2.3641e-06 prot_P38286 [cytoplasm] => NADP(+) [endoplasmic reticulum membrane] + 3-hydroxyoctadecanoyl-CoA [endoplasmic reticulum membrane]
   Genes: IFA38 [YBR159W]

20. B-hydroxyacyl-CoA dehydratase (trans-octadec-2-enoyl-CoA) (No1) (r_2170No1)
   3-hydroxyoctadecanoyl-CoA [endoplasmic reticulum membrane] + 2.9551e-10 prot_P40857 [cytoplasm] => H2O [endoplasmic reticulum membrane] + trans-octadec-2-enoyl-CoA [endoplasmic reticulum membrane]
   Genes: PHS1 [YJL097W]

21. trans-2-enoyl-CoA reductase (n-C18:0CoA) (No1) (r_2177No1)
   H+ [endoplasmic reticulum membrane] + NADPH [endoplasmic reticulum membrane] + trans-octadec-2-enoyl-CoA [endoplasmic reticulum membrane] + 0.0064599 prot_Q99190 [cytoplasm] => stearoyl-CoA [endoplasmic reticulum membrane] + NADP(+) [endoplasmic reticulum membrane]
   Genes: TSC13 [YDL015C]

22. elongase II or III (3-oxoicosanoyl-CoA) (arm) (arm_r_2157)
   malonyl-CoA + H+ + stearoyl-CoA => pmet_r_2157  (endoplasmic reticulum membrane)
   Genes: ELO2 [YCR034W] or ELO3 [YLR372W]

23. elongase II or III (3-oxoicosanoyl-CoA) (No1) (r_2157No1)
   0.00010288 prot_P25358 [cytoplasm] + pmet_r_2157 [endoplasmic reticulum membrane] => CO2 [endoplasmic reticulum membrane] + CoA [endoplasmic reticulum membrane] + 3-oxoicosanoyl-CoA [endoplasmic reticulum membrane]
   Genes: ELO2 [YCR034W]

24. B-ketoacyl-CoA reductase (3-hydroxyicosanoyl-CoA) (No1) (r_2164No1)
   H+ [endoplasmic reticulum membrane] + 3-oxoicosanoyl-CoA [endoplasmic reticulum membrane] + NADPH [endoplasmic reticulum membrane] + 2.3641e-06 prot_P38286 [cytoplasm] => NADP(+) [endoplasmic reticulum membrane] + 3-hydroxyicosanoyl-CoA [endoplasmic reticulum membrane]
   Genes: IFA38 [YBR159W]

25. B-hydroxyacyl-CoA dehydratase (trans-icos-2-enoyl-CoA) (No1) (r_2171No1)
   3-hydroxyicosanoyl-CoA [endoplasmic reticulum membrane] + 2.9551e-10 prot_P40857 [cytoplasm] => H2O [endoplasmic reticulum membrane] + trans-icos-2-enoyl-CoA [endoplasmic reticulum membrane]
   Genes: PHS1 [YJL097W]

26. trans-2-enoyl-CoA reductase (n-C20:0CoA) (No1) (r_2178No1)
   H+ [endoplasmic reticulum membrane] + NADPH [endoplasmic reticulum membrane] + trans-icos-2-enoyl-CoA [endoplasmic reticulum membrane] + 0.0064599 prot_Q99190 [cytoplasm] => icosanoyl-CoA [endoplasmic reticulum membrane] + NADP(+) [endoplasmic reticulum membrane]
   Genes: TSC13 [YDL015C]

27. elongase II or III (3-oxodocosanoyl-CoA) (arm) (arm_r_2158)
   malonyl-CoA + H+ + icosanoyl-CoA => pmet_r_2158  (endoplasmic reticulum membrane)
   Genes: ELO2 [YCR034W] or ELO3 [YLR372W]

28. elongase II or III (3-oxodocosanoyl-CoA) (No1) (r_2158No1)
   0.00010288 prot_P25358 [cytoplasm] + pmet_r_2158 [endoplasmic reticulum membrane] => CO2 [endoplasmic reticulum membrane] + CoA [endoplasmic reticulum membrane] + 3-oxodocosanoyl-CoA [endoplasmic reticulum membrane]
   Genes: ELO2 [YCR034W]

29. B-ketoacyl-CoA reductase (3-hydroxydocosanoyl-CoA) (No1) (r_2165No1)
   H+ [endoplasmic reticulum membrane] + 3-oxodocosanoyl-CoA [endoplasmic reticulum membrane] + NADPH [endoplasmic reticulum membrane] + 2.3641e-06 prot_P38286 [cytoplasm] => NADP(+) [endoplasmic reticulum membrane] + 3-hydroxydocosanoyl-CoA [endoplasmic reticulum membrane]
   Genes: IFA38 [YBR159W]

30. B-hydroxyacyl-CoA dehydratase (trans-docos-2-enoyl-CoA) (No1) (r_2172No1)
   3-hydroxydocosanoyl-CoA [endoplasmic reticulum membrane] + 2.9551e-10 prot_P40857 [cytoplasm] => H2O [endoplasmic reticulum membrane] + trans-docos-2-enoyl-CoA [endoplasmic reticulum membrane]
   Genes: PHS1 [YJL097W]

31. trans-2-enoyl-CoA reductase (n-C22:0CoA) (No1) (r_2179No1)
   H+ [endoplasmic reticulum membrane] + NADPH [endoplasmic reticulum membrane] + trans-docos-2-enoyl-CoA [endoplasmic reticulum membrane] + 0.0064599 prot_Q99190 [cytoplasm] => docosanoyl-CoA [endoplasmic reticulum membrane] + NADP(+) [endoplasmic reticulum membrane]
   Genes: TSC13 [YDL015C]

32. elongase II or III (3-oxotetracosanoyl-CoA) (arm) (arm_r_2159)
   malonyl-CoA + H+ + docosanoyl-CoA => pmet_r_2159  (endoplasmic reticulum membrane)
   Genes: ELO2 [YCR034W] or ELO3 [YLR372W]

33. elongase II or III (3-oxotetracosanoyl-CoA) (No1) (r_2159No1)
   0.00010288 prot_P25358 [cytoplasm] + pmet_r_2159 [endoplasmic reticulum membrane] => CO2 [endoplasmic reticulum membrane] + CoA [endoplasmic reticulum membrane] + 3-oxotetracosanoyl-CoA [endoplasmic reticulum membrane]
   Genes: ELO2 [YCR034W]

34. B-ketoacyl-CoA reductase (3-hydroxytetracosanoyl-CoA) (No1) (r_2166No1)
   H+ [endoplasmic reticulum membrane] + 3-oxotetracosanoyl-CoA [endoplasmic reticulum membrane] + NADPH [endoplasmic reticulum membrane] + 2.3641e-06 prot_P38286 [cytoplasm] => NADP(+) [endoplasmic reticulum membrane] + 3-hydroxytetracosanoyl-CoA [endoplasmic reticulum membrane]
   Genes: IFA38 [YBR159W]

35. B-hydroxyacyl-CoA dehydratase (trans-tetracos-2-enoyl-CoA) (No1) (r_2173No1)
   3-hydroxytetracosanoyl-CoA [endoplasmic reticulum membrane] + 2.9551e-10 prot_P40857 [cytoplasm] => H2O [endoplasmic reticulum membrane] + trans-tetracos-2-enoyl-CoA [endoplasmic reticulum membrane]
   Genes: PHS1 [YJL097W]

36. trans-2-enoyl-CoA reductase (n-C24:0CoA) (No1) (r_2180No1)
   H+ [endoplasmic reticulum membrane] + NADPH [endoplasmic reticulum membrane] + trans-tetracos-2-enoyl-CoA [endoplasmic reticulum membrane] + 0.0064599 prot_Q99190 [cytoplasm] => tetracosanoyl-CoA [endoplasmic reticulum membrane] + NADP(+) [endoplasmic reticulum membrane]
   Genes: TSC13 [YDL015C]

37. elongase III (3-oxohexacosanoyl-CoA) (No1) (r_2160No1)
   malonyl-CoA [endoplasmic reticulum membrane] + H+ [endoplasmic reticulum membrane] + tetracosanoyl-CoA [endoplasmic reticulum membrane] + 0.00010288 prot_P40319 [cytoplasm] => CO2 [endoplasmic reticulum membrane] + CoA [endoplasmic reticulum membrane] + 3-oxohexacosanoyl-CoA [endoplasmic reticulum membrane]
   Genes: ELO3 [YLR372W]

38. B-ketoacyl-CoA reductase ((S)-3-hydroxyhexacosanoyl-CoA) (No1) (r_2167No1)
   H+ [endoplasmic reticulum membrane] + 3-oxohexacosanoyl-CoA [endoplasmic reticulum membrane] + NADPH [endoplasmic reticulum membrane] + 2.3641e-06 prot_P38286 [cytoplasm] => NADP(+) [endoplasmic reticulum membrane] + (S)-3-hydroxyhexacosanoyl-CoA [endoplasmic reticulum membrane]
   Genes: IFA38 [YBR159W]

39. B-hydroxyacyl-CoA dehydratase (trans-hexacos-2-enoyl-CoA) (No1) (r_2174No1)
   (S)-3-hydroxyhexacosanoyl-CoA [endoplasmic reticulum membrane] + 2.9551e-10 prot_P40857 [cytoplasm] => H2O [endoplasmic reticulum membrane] + trans-hexacos-2-enoyl-CoA [endoplasmic reticulum membrane]
   Genes: PHS1 [YJL097W]

40. trans-2-enoyl-CoA reductase (n-C26:0CoA) (No1) (r_2181No1)
   H+ [endoplasmic reticulum membrane] + NADPH [endoplasmic reticulum membrane] + trans-hexacos-2-enoyl-CoA [endoplasmic reticulum membrane] + 0.0064599 prot_Q99190 [cytoplasm] => NADP(+) [endoplasmic reticulum membrane] + hexacosanoyl-CoA [endoplasmic reticulum membrane]
   Genes: TSC13 [YDL015C]

41. B-hydroxyacyl-CoA dehydratase (trans-hexacos-2-enoyl-CoA) (reversible) (No1) (r_2174_REVNo1)
   H2O [endoplasmic reticulum membrane] + trans-hexacos-2-enoyl-CoA [endoplasmic reticulum membrane] + 2.9551e-10 prot_P40857 [cytoplasm] => (S)-3-hydroxyhexacosanoyl-CoA [endoplasmic reticulum membrane]
   Genes: PHS1 [YJL097W]

42. B-hydroxyacyl-CoA dehydratase (trans-tetracos-2-enoyl-CoA) (reversible) (No1) (r_2173_REVNo1)
   H2O [endoplasmic reticulum membrane] + trans-tetracos-2-enoyl-CoA [endoplasmic reticulum membrane] + 2.9551e-10 prot_P40857 [cytoplasm] => 3-hydroxytetracosanoyl-CoA [endoplasmic reticulum membrane]
   Genes: PHS1 [YJL097W]

43. elongase II or III (3-oxotetracosanoyl-CoA) (No2) (r_2159No2)
   0.00010288 prot_P40319 [cytoplasm] + pmet_r_2159 [endoplasmic reticulum membrane] => CO2 [endoplasmic reticulum membrane] + CoA [endoplasmic reticulum membrane] + 3-oxotetracosanoyl-CoA [endoplasmic reticulum membrane]
   Genes: ELO3 [YLR372W]

44. B-hydroxyacyl-CoA dehydratase (trans-docos-2-enoyl-CoA) (reversible) (No1) (r_2172_REVNo1)
   H2O [endoplasmic reticulum membrane] + trans-docos-2-enoyl-CoA [endoplasmic reticulum membrane] + 2.9551e-10 prot_P40857 [cytoplasm] => 3-hydroxydocosanoyl-CoA [endoplasmic reticulum membrane]
   Genes: PHS1 [YJL097W]

45. elongase II or III (3-oxodocosanoyl-CoA) (No2) (r_2158No2)
   0.00010288 prot_P40319 [cytoplasm] + pmet_r_2158 [endoplasmic reticulum membrane] => CO2 [endoplasmic reticulum membrane] + CoA [endoplasmic reticulum membrane] + 3-oxodocosanoyl-CoA [endoplasmic reticulum membrane]
   Genes: ELO3 [YLR372W]

46. B-hydroxyacyl-CoA dehydratase (trans-icos-2-enoyl-CoA) (reversible) (No1) (r_2171_REVNo1)
   H2O [endoplasmic reticulum membrane] + trans-icos-2-enoyl-CoA [endoplasmic reticulum membrane] + 2.9551e-10 prot_P40857 [cytoplasm] => 3-hydroxyicosanoyl-CoA [endoplasmic reticulum membrane]
   Genes: PHS1 [YJL097W]

47. elongase II or III (3-oxoicosanoyl-CoA) (No2) (r_2157No2)
   pmet_r_2157 [endoplasmic reticulum membrane] + 0.00010288 prot_P40319 [cytoplasm] => CO2 [endoplasmic reticulum membrane] + CoA [endoplasmic reticulum membrane] + 3-oxoicosanoyl-CoA [endoplasmic reticulum membrane]
   Genes: ELO3 [YLR372W]

48. B-hydroxyacyl-CoA dehydratase (trans-octadec-2-enoyl-CoA) (reversible) (No1) (r_2170_REVNo1)
   H2O [endoplasmic reticulum membrane] + trans-octadec-2-enoyl-CoA [endoplasmic reticulum membrane] + 2.9551e-10 prot_P40857 [cytoplasm] => 3-hydroxyoctadecanoyl-CoA [endoplasmic reticulum membrane]
   Genes: PHS1 [YJL097W]

49. B-hydroxyacyl-CoA dehydratase (trans-hexadec-2-enoyl-CoA) (reversible) (No1) (r_2169_REVNo1)
   H2O [endoplasmic reticulum membrane] + trans-hexadec-2-enoyl-CoA [endoplasmic reticulum membrane] + 2.9551e-10 prot_P40857 [cytoplasm] => (S)-3-hydroxypalmitoyl-CoA [endoplasmic reticulum membrane]
   Genes: PHS1 [YJL097W]

50. B-hydroxyacyl-CoA dehydratase (trans-tetradec-2-enoyl-CoA) (reversible) (No1) (r_2168_REVNo1)
   H2O [endoplasmic reticulum membrane] + trans-tetradec-2-enoyl-CoA [endoplasmic reticulum membrane] + 2.9551e-10 prot_P40857 [cytoplasm] => (S)-3-hydroxytetradecanoyl-CoA [endoplasmic reticulum membrane]
   Genes: PHS1 [YJL097W]

51. peroxisomal acyl-CoA thioesterase (4:0) (No1) (r_2232No1)
   H2O [peroxisome] + butanoyl-CoA [peroxisome] + 3.1214e-06 prot_P41903 [cytoplasm] => CoA [peroxisome] + H+ [peroxisome] + butyrate [peroxisome]
   Genes: TES1 [YJR019C]

52. peroxisomal acyl-CoA thioesterase (6:0) (No1) (r_2233No1)
   H2O [peroxisome] + hexanoyl-CoA [peroxisome] + 0.023148 prot_P41903 [cytoplasm] => CoA [peroxisome] + H+ [peroxisome] + hexanoate [peroxisome]
   Genes: TES1 [YJR019C]

53. peroxisomal acyl-CoA thioesterase (16:1) (No1) (r_2234No1)
   H2O [peroxisome] + palmitoleoyl-CoA(4-) [peroxisome] + 3.1214e-06 prot_P41903 [cytoplasm] => CoA [peroxisome] + H+ [peroxisome] + palmitoleate [peroxisome]
   Genes: TES1 [YJR019C]

54. peroxisomal acyl-CoA thioesterase (18:1) (No1) (r_2235No1)
   H2O [peroxisome] + oleoyl-CoA [peroxisome] + 3.1214e-06 prot_P41903 [cytoplasm] => CoA [peroxisome] + H+ [peroxisome] + oleate [peroxisome]
   Genes: TES1 [YJR019C]